One subsystem of GCA_006742065.1 (dienerlab/2026_strain_course), a genome-scale metabolic model of an organism or community that the file does not name: 3 reactions and 2 genes.

reaction | equation | compartment | EC | gene rule | PMID
ATP:L-homoserine O-phosphotransferase | ATP + L-Homoserine -> H+ + ADP + O-Phospho-L-homoserine | cytosol | 2.7.1.39 | AP019716_1_957 | -
O-phospho-L-homoserine phosphate-lyase (adding water;L-threonine-forming) | H2O + O-Phospho-L-homoserine <-> Phosphate + L-Threonine | cytosol | 4.2.3.1 | AP019716_1_956 | -
O-Phospho-4-hydroxy-L-threonine phospho-lyase (adding water) | H2O + 4-(Phosphonooxy)-threonine <-> Phosphate + 4-Hydroxy-L-threonine | cytosol | 4.2.3.1 | AP019716_1_956 | -

Genes: AP019716_1_956, AP019716_1_957

Subsystem: L-threonine biosynthesis